Pterin metabolism|Methanopterin biosynthesis2|tRNA modification Archaea Henri|Folate Biosynthesis|Queuosine-Archaeosine Biosynthesis|Folate Biosynthesis (Phoenix Copy)|Zinc regulated enzymes|Pterin metabolism 3 in an organism or community that the file does not name
Subsystem of AAA044D11Balanced (celawson87/reverseEcology), a genome-scale metabolic model of an organism or community that the file does not name. It holds 5 reactions and 1 gene.

reaction | equation | compartment | EC | gene rule | PMID
GTP 7,8-8,9-dihydrolase | H2O + GTP → Formamidopyrimidine nucleoside triphosphate | cytoplasm | 3.5.4.16 | kb|g.236171.CDS.143 | -
Formamidopyrimidine nucleoside triphosphate 7,8-8,9-dihydrolase | H2O + Formamidopyrimidine nucleoside triphosphate ⇌ H+ + 2,5-Diaminopyrimidine nucleoside triphosphate + Formate | cytoplasm | 3.5.4.16 | kb|g.236171.CDS.143 | -
GTP 7,8-8,9-dihydrolase | 2,5-Diaminopyrimidine nucleoside triphosphate ⇌ 2,5-Diamino-6-(5'-triphosphoryl-3',4'-trihydroxy-2'-oxopentyl)- amino-4-oxopyrimidine | cytoplasm | 3.5.4.16, 6.-.-.- | kb|g.236171.CDS.143 | -
GTP 7,8-8,9-dihydrolase | H2O + GTP → H+ + Formate + 7,8-Dihydroneopterin 3'-triphosphate | cytoplasm | 3.5.4.16 | kb|g.236171.CDS.143 | -
2-Amino-4-hydroxy-6-(erythro-1,2,3-trihydroxypropyl) | H2O + 7,8-Dihydroneopterin 3'-triphosphate → 2,5-Diamino-6-(5'-triphosphoryl-3',4'-trihydroxy-2'-oxopentyl)- amino-4-oxopyrimidine | cytoplasm | 3.5.4.16 | kb|g.236171.CDS.143 | -